Cardiolipin Biosynthesis CL(i-12:0/14:0/17:0/19:0) (SMP0675729)

Organism: Rattus norvegicus
Category: Metabolite Pathway / Metabolic
Propagated by homology from SMP0230965

Summary:
Cardiolipin (CL) is an important component of the inner mitochondrial membrane where it constitutes about 20% of the total lipid composition. It is essential for the optimal function of numerous enzymes that are involved in mitochondrial energy metabolism (Wikipedia). Cardiolipin biosynthesis occurs mainly in the mitochondria, but there also exists an alternative synthesis route for CDP-diacylglycerol that takes place in the endoplasmic reticulum. This second route may supplement this pathway. All membrane-localized enzymes are coloured dark green in the image. First, dihydroxyacetone phosphate (or glycerone phosphate) from glycolysis is used by the cytosolic enzyme glycerol-3-phosphate dehydrogenase [NAD(+)] to synthesize sn-glycerol 3-phosphate. Second, the mitochondrial outer membrane enzyme glycerol-3-phosphate acyltransferase esterifies an acyl-group to the sn-1 position of sn-glycerol 3-phosphate to form 1-acyl-sn-glycerol 3-phosphate (lysophosphatidic acid or LPA). Third, the enzyme 1-acyl-sn-glycerol-3-phosphate acyltransferase converts LPA into phosphatidic acid (PA or 1,2-diacyl-sn-glycerol 3-phosphate) by esterifying an acyl-group to the sn-2 position of the glycerol backbone. PA is then transferred to the inner mitochondrial membrane to continue cardiolipin synthesis. Fourth, magnesium-dependent phosphatidate cytidylyltransferase catalyzes the conversion of PA into CDP-diacylglycerol. Fifth, CDP-diacylglycerol--glycerol-3-phosphate 3-phosphatidyltransferase synthesizes phosphatidylglycerophosphate (PGP). Sixth, phosphatidylglycerophosphatase and protein-tyrosine phosphatase dephosphorylates PGP to form phosphatidylglycerol (PG). Last, cardiolipin synthase catalyzes the synthesis of cardiolipin by transferring a phosphatidyl group from a second CDP-diacylglycerol to PG. It requires a divalent metal cation cofactor.

References:
PMID 15057822, PMID 22673903, PMID 15489334, PMID 15632090